Reactions with no subsystem in Parageobacillus toebii (part 2 of 3)
Subsystem of Parageobacillus_toebii_MAG_03_testmultiplegenomes (TheMEMOLab/SalmonMicrobialGenomeAtlas_SMGA), a genome-scale metabolic model of Parageobacillus toebii. It holds 289 reactions and 236 genes.

- H2O + L-alanylglycine <=> Glycine + L-Alanine in the cytosol. RXN0 6977c (EC 3.4.13.18), encoded by (Parageobacillus_toebii_MAG_03__testmultiplegenomes.RAST.CDS.1418 or Parageobacillus_toebii_MAG_03__testmultiplegenomes.RAST.CDS.6 or Parageobacillus_toebii_MAG_03__testmultiplegenomes.RAST.CDS.1307) or Parageobacillus_toebii_MAG_03__testmultiplegenomes.RAST.CDS.2268 or Parageobacillus_toebii_MAG_03__testmultiplegenomes.RAST.CDS.669.
- H2O + L alaninylhistidine <=> L-Alanine + L-Histidine in the cytosol. RXN0 6978c (EC 3.4.13.18), encoded by (Parageobacillus_toebii_MAG_03__testmultiplegenomes.RAST.CDS.1418 or Parageobacillus_toebii_MAG_03__testmultiplegenomes.RAST.CDS.1307 or Parageobacillus_toebii_MAG_03__testmultiplegenomes.RAST.CDS.6) or Parageobacillus_toebii_MAG_03__testmultiplegenomes.RAST.CDS.2268 or Parageobacillus_toebii_MAG_03__testmultiplegenomes.RAST.CDS.669.
- H2O + L alaninylthreonine <=> L-Alanine + L-Threonine in the cytosol. methionyl aminopeptidase, encoded by (Parageobacillus_toebii_MAG_03__testmultiplegenomes.RAST.CDS.6 or Parageobacillus_toebii_MAG_03__testmultiplegenomes.RAST.CDS.1307 or Parageobacillus_toebii_MAG_03__testmultiplegenomes.RAST.CDS.1418) or Parageobacillus_toebii_MAG_03__testmultiplegenomes.RAST.CDS.2268 or Parageobacillus_toebii_MAG_03__testmultiplegenomes.RAST.CDS.669.
- H2O + L Glycinylmethionine <=> L-Methionine + Glycine in the cytosol. RXN0 6974c (EC 3.4.13.18), encoded by (Parageobacillus_toebii_MAG_03__testmultiplegenomes.RAST.CDS.1418 or Parageobacillus_toebii_MAG_03__testmultiplegenomes.RAST.CDS.6 or Parageobacillus_toebii_MAG_03__testmultiplegenomes.RAST.CDS.1307) or Parageobacillus_toebii_MAG_03__testmultiplegenomes.RAST.CDS.2268 or Parageobacillus_toebii_MAG_03__testmultiplegenomes.RAST.CDS.669.
- H2O + glyasp <=> L-Aspartate + Glycine in the cytosol. RXN0 6987c (EC 3.4.13.18), encoded by (Parageobacillus_toebii_MAG_03__testmultiplegenomes.RAST.CDS.6 or Parageobacillus_toebii_MAG_03__testmultiplegenomes.RAST.CDS.1307 or Parageobacillus_toebii_MAG_03__testmultiplegenomes.RAST.CDS.1418) or Parageobacillus_toebii_MAG_03__testmultiplegenomes.RAST.CDS.2268 or Parageobacillus_toebii_MAG_03__testmultiplegenomes.RAST.CDS.669.
- H2O + glyasn <=> Glycine + L-Asparagine in the cytosol. methionyl aminopeptidase, encoded by (Parageobacillus_toebii_MAG_03__testmultiplegenomes.RAST.CDS.1418 or Parageobacillus_toebii_MAG_03__testmultiplegenomes.RAST.CDS.1307 or Parageobacillus_toebii_MAG_03__testmultiplegenomes.RAST.CDS.6) or Parageobacillus_toebii_MAG_03__testmultiplegenomes.RAST.CDS.2268 or Parageobacillus_toebii_MAG_03__testmultiplegenomes.RAST.CDS.669.
- H2O + L glycinylglutamine <=> L-Glutamine + Glycine in the cytosol. RXN0 6983c (EC 3.4.13.18), encoded by (Parageobacillus_toebii_MAG_03__testmultiplegenomes.RAST.CDS.1418 or Parageobacillus_toebii_MAG_03__testmultiplegenomes.RAST.CDS.1307 or Parageobacillus_toebii_MAG_03__testmultiplegenomes.RAST.CDS.6) or Parageobacillus_toebii_MAG_03__testmultiplegenomes.RAST.CDS.2268 or Parageobacillus_toebii_MAG_03__testmultiplegenomes.RAST.CDS.669.
- H2O + Glycylleucine <=> Glycine + L-Leucine in the cytosol. Gly Leu aminopeptidase (EC 3.4.11.2), encoded by (Parageobacillus_toebii_MAG_03__testmultiplegenomes.RAST.CDS.1418 or Parageobacillus_toebii_MAG_03__testmultiplegenomes.RAST.CDS.1307 or Parageobacillus_toebii_MAG_03__testmultiplegenomes.RAST.CDS.6) or Parageobacillus_toebii_MAG_03__testmultiplegenomes.RAST.CDS.2268 or Parageobacillus_toebii_MAG_03__testmultiplegenomes.RAST.CDS.669.
- H2O + Glycylphenylalanine <=> Glycine + L-Phenylalanine in the cytosol. Gly Phe aminopeptidase (EC 3.4.11.2), encoded by (Parageobacillus_toebii_MAG_03__testmultiplegenomes.RAST.CDS.6 or Parageobacillus_toebii_MAG_03__testmultiplegenomes.RAST.CDS.1307 or Parageobacillus_toebii_MAG_03__testmultiplegenomes.RAST.CDS.1418) or Parageobacillus_toebii_MAG_03__testmultiplegenomes.RAST.CDS.2268 or Parageobacillus_toebii_MAG_03__testmultiplegenomes.RAST.CDS.669.
- H2O + glytyr <=> Glycine + L-Tyrosine in the cytosol. Gly Try aminopeptidase (EC 3.4.11.2), encoded by (Parageobacillus_toebii_MAG_03__testmultiplegenomes.RAST.CDS.1307 or Parageobacillus_toebii_MAG_03__testmultiplegenomes.RAST.CDS.6 or Parageobacillus_toebii_MAG_03__testmultiplegenomes.RAST.CDS.1418) or Parageobacillus_toebii_MAG_03__testmultiplegenomes.RAST.CDS.2268 or Parageobacillus_toebii_MAG_03__testmultiplegenomes.RAST.CDS.669.
- Fumarate + 2-Demethylmenaquinol 8 <=> Succinate + 2-Demethylmenaquinone 8 in the cytosol. fumarate reductase (EC 1.3.99.1), encoded by Parageobacillus_toebii_MAG_03__testmultiplegenomes.RAST.CDS.3257.
- Glycolate + 2-Demethylmenaquinone 8 => Glyoxylate + 2-Demethylmenaquinol 8 in the cytosol. Glycolate oxidase, encoded by Parageobacillus_toebii_MAG_03__testmultiplegenomes.RAST.CDS.366 and Parageobacillus_toebii_MAG_03__testmultiplegenomes.RAST.CDS.2348 and Parageobacillus_toebii_MAG_03__testmultiplegenomes.RAST.CDS.367.
- H+ + NADH + 2-Demethylmenaquinone 8 => NAD+ + 2-Demethylmenaquinol 8 in the cytosol. quinone reductase (EC 1.6.5.2, 1.6.5.3), encoded by (Parageobacillus_toebii_MAG_03__testmultiplegenomes.RAST.CDS.663 or Parageobacillus_toebii_MAG_03__testmultiplegenomes.RAST.CDS.3219) or Parageobacillus_toebii_MAG_03__testmultiplegenomes.RAST.CDS.2107.
- H2O + Glycerophosphoserine <=> H+ + L-Serine + Glycerol 3-phosphate in the cytosol. Glycerophosphodiester phosphodiesterase Glycerophosphoserine (EC 3.1.4.46), encoded by Parageobacillus_toebii_MAG_03__testmultiplegenomes.RAST.CDS.801 or Parageobacillus_toebii_MAG_03__testmultiplegenomes.RAST.CDS.1816.
- H2O + 1-tetradecanoyl-sn-glycerol 3-phosphate <=> H+ + Glycerol 3-phosphate + Tetradecanoate (n-C14:0) in the cytosol. Lysophospholipase L1 2 acylglycerophosphotidate n C14 0 periplasm (EC 3.1.1.5), encoded by Parageobacillus_toebii_MAG_03__testmultiplegenomes.RAST.CDS.2291.
- H2O + 1-hexadec-9-enoyl-sn-glycerol 3-phosphate <=> 2 H+ + Glycerol 3-phosphate + Hexadecenoate (n-C16:1) in the cytosol. Lysophospholipase L1 2 acylglycerophosphotidate n C16 1 periplasm (EC 3.1.1.5), encoded by Parageobacillus_toebii_MAG_03__testmultiplegenomes.RAST.CDS.2291.
- H2O + 1-octadecanoyl-sn-glycerol 3-phosphate <=> H+ + Glycerol 3-phosphate + Octadecanoate (n-C18:0) in the cytosol. Lysophospholipase L1 2 acylglycerophosphotidate n C18 0 periplasm (EC 3.1.1.5), encoded by Parageobacillus_toebii_MAG_03__testmultiplegenomes.RAST.CDS.2291.
- H2O + 1-octadec-11-enoyl-sn-glycerol 3-phosphate <=> 2 H+ + Glycerol 3-phosphate + Octadecenoate (n-C18:1) in the cytosol. Lysophospholipase L1 2 acylglycerophosphotidate n C18 1 periplasm (EC 3.1.1.5), encoded by Parageobacillus_toebii_MAG_03__testmultiplegenomes.RAST.CDS.2291.
- H2O + 2-tetradecanoyl-sn-glycerol 3-phosphate <=> 2 H+ + Glycerol 3-phosphate + Tetradecanoate (n-C14:0) in the cytosol. Lysophospholipase L2 2 acylglycerophosphotidate n C14 0 (EC 3.1.1.5), encoded by Parageobacillus_toebii_MAG_03__testmultiplegenomes.RAST.CDS.2291.
- H2O + 2-hexadecanoyl-sn-glycerol 3-phosphate <=> 2 H+ + Glycerol 3-phosphate + Hexadecanoate (n-C16:0) in the cytosol. Lysophospholipase L2 2 acylglycerophosphotidate n C16 0 (EC 3.1.1.5), encoded by Parageobacillus_toebii_MAG_03__testmultiplegenomes.RAST.CDS.2291.
- H2O + 2-hexadec-9-enoyl-sn-glycerol 3-phosphate <=> 2 H+ + Glycerol 3-phosphate + Hexadecenoate (n-C16:1) in the cytosol. Lysophospholipase L2 2 acylglycerophosphotidate n C16 1 (EC 3.1.1.5), encoded by Parageobacillus_toebii_MAG_03__testmultiplegenomes.RAST.CDS.2291.
- H2O + 2-octadecanoyl-sn-glycerol 3-phosphate <=> 2 H+ + Glycerol 3-phosphate + Octadecanoate (n-C18:0) in the cytosol. Lysophospholipase L2 2 acylglycerophosphotidate n C18 0 (EC 3.1.1.5), encoded by Parageobacillus_toebii_MAG_03__testmultiplegenomes.RAST.CDS.2291.
- H2O + 2-octadec-11-enoyl-sn-glycerol 3-phosphate <=> 2 H+ + Glycerol 3-phosphate + Octadecenoate (n-C18:1) in the cytosol. Lysophospholipase L2 2 acylglycerophosphotidate n C18 1 (EC 3.1.1.5), encoded by Parageobacillus_toebii_MAG_03__testmultiplegenomes.RAST.CDS.2291.
- Glycerol 3-phosphate + CDP-1,2-didodecanoylglycerol <=> CMP + Phosphatidylglycerophosphate (didodecanoyl, n-C12:0) in the cytosol. Phosphatidylglycerol synthase n C12 0 (EC 2.7.8.5), encoded by Parageobacillus_toebii_MAG_03__testmultiplegenomes.RAST.CDS.203.
- Glycerol 3-phosphate + CDP-1,2-ditetradecanoylglycerol <=> CMP + Phosphatidylglycerophosphate (ditetradecanoyl, n-C14:0) in the cytosol. Phosphatidylglycerol synthase n C14 0 (EC 2.7.8.5), encoded by Parageobacillus_toebii_MAG_03__testmultiplegenomes.RAST.CDS.203.
- Glycerol 3-phosphate + CDP-1,2-ditetradec-7-enoylglycerol <=> CMP + Phosphatidylglycerophosphate (ditetradec-7-enoyl, n-C14:1) in the cytosol. Phosphatidylglycerol synthase n C14 1 (EC 2.7.8.5), encoded by Parageobacillus_toebii_MAG_03__testmultiplegenomes.RAST.CDS.203.
- Glycerol 3-phosphate + CDP-1,2-dihexadecanoylglycerol <=> CMP + Phosphatidylglycerophosphate (dihexadecanoyl, n-C16:0) in the cytosol. Phosphatidylglycerol synthase n C16 0 (EC 2.7.8.5), encoded by Parageobacillus_toebii_MAG_03__testmultiplegenomes.RAST.CDS.203.
- Glycerol 3-phosphate + CDP-1,2-dihexadec-9-enoylglycerol <=> CMP + Phosphatidylglycerophosphate (dihexadec-9-enoyl, n-C16:1) in the cytosol. Phosphatidylglycerol synthase n C16 1 (EC 2.7.8.5), encoded by Parageobacillus_toebii_MAG_03__testmultiplegenomes.RAST.CDS.203.
- Glycerol 3-phosphate + CDP-1,2-dioctadecanoylglycerol <=> CMP + Phosphatidylglycerophosphate (dioctadecanoyl, n-C18:0) in the cytosol. Phosphatidylglycerol synthase n C18 0 (EC 2.7.8.5), encoded by Parageobacillus_toebii_MAG_03__testmultiplegenomes.RAST.CDS.203.
- H2O + Phosphatidylglycerophosphate (dioctadecanoyl, n-C18:0) => H+ + Phosphate + Phosphatidylglycerol (dioctadecanoyl, n-C18:0) in the cytosol. phosphatidylglycerol phosphate phosphatase periplasm n C18 0 (EC 3.1.3.27), encoded by unknown gene.
- 2 Phosphatidylglycerol (dioctadecanoyl, n-C18:0) <=> Glycerol + Cardiolipin (tetraoctadecanoyl, n-C18:0) in the cytosol. stearoyl cardiolipin synthase, encoded by Parageobacillus_toebii_MAG_03__testmultiplegenomes.RAST.CDS.1830.
- 2 Phosphatidylglycerol (dihexadecanoyl, n-C16:0) <=> Glycerol + Cardiolipin (tetrahexadecanoyl, n-C16:0) in the cytosol. palmitoyl cardiolipin synthase, encoded by Parageobacillus_toebii_MAG_03__testmultiplegenomes.RAST.CDS.1830.
- 2 Phosphatidylglycerol (ditetradecanoyl, n-C14:0) <=> Glycerol + Cardiolipin (tetratetradecanoyl, n-C14:0) in the cytosol. myristoyl cardiolipin synthase, encoded by Parageobacillus_toebii_MAG_03__testmultiplegenomes.RAST.CDS.1830.
- 2 pgi17 <=> Glycerol + clpni17 in the cytosol. isoheptadecanoyl cardiolipin synthase, encoded by Parageobacillus_toebii_MAG_03__testmultiplegenomes.RAST.CDS.1830.
- 2 pgai17 <=> Glycerol + clpnai17 in the cytosol. anteisoheptadecanoyl cardiolipin synthase, encoded by Parageobacillus_toebii_MAG_03__testmultiplegenomes.RAST.CDS.1830.
- 2 pgi14 <=> Glycerol + clpni14 in the cytosol. isotetradecanoyl cardiolipin synthase, encoded by Parageobacillus_toebii_MAG_03__testmultiplegenomes.RAST.CDS.1830.
- 2 pgi15 <=> Glycerol + clpni15 in the cytosol. isopentadecanoyl cardiolipin synthase, encoded by Parageobacillus_toebii_MAG_03__testmultiplegenomes.RAST.CDS.1830.
- 2 pgai15 <=> Glycerol + clpnai15 in the cytosol. anteisopentadecanoyl cardiolipin synthase, encoded by Parageobacillus_toebii_MAG_03__testmultiplegenomes.RAST.CDS.1830.
- 2 pgi16 <=> Glycerol + clpni16 in the cytosol. isohexadecanoyl cardiolipin synthase, encoded by Parageobacillus_toebii_MAG_03__testmultiplegenomes.RAST.CDS.1830.
- Glycerol 3-phosphate + CDP-1,2-dioctadec-11-enoylglycerol <=> CMP + Phosphatidylglycerophosphate (dioctadec-11-enoyl, n-C18:1) in the cytosol. Phosphatidylglycerol synthase n C18 1 (EC 2.7.8.5), encoded by Parageobacillus_toebii_MAG_03__testmultiplegenomes.RAST.CDS.203.
- Glycerol 3-phosphate + cdpdihpdecg <=> CMP + pgpi17 in the cytosol. isoheptadecanoyl CDPdiacylglycerol sn glycerol 3 phosphate 3 phosphatidyltransferase (EC 2.7.8.5), encoded by Parageobacillus_toebii_MAG_03__testmultiplegenomes.RAST.CDS.203.
- Glycerol 3-phosphate + cdpdaihpdecg <=> CMP + pgpai17 in the cytosol. anteisoheptadecanoyl CDPdiacylglycerol sn glycerol 3 phosphate 3 phosphatidyltransferase (EC 2.7.8.5), encoded by Parageobacillus_toebii_MAG_03__testmultiplegenomes.RAST.CDS.203.
- Glycerol 3-phosphate + cdpditdecg <=> CMP + pgpi14 in the cytosol. isotetradecanoyl CDPdiacylglycerol sn glycerol 3 phosphate 3 phosphatidyltransferase (EC 2.7.8.5), encoded by Parageobacillus_toebii_MAG_03__testmultiplegenomes.RAST.CDS.203.
- Glycerol 3-phosphate + cdpdipdecg <=> CMP + pgpi15 in the cytosol. isopentadecanoyl CDPdiacylglycerol sn glycerol 3 phosphate 3 phosphatidyltransferase (EC 2.7.8.5), encoded by Parageobacillus_toebii_MAG_03__testmultiplegenomes.RAST.CDS.203.
- Glycerol 3-phosphate + cdpdaipdecg <=> CMP + pgpai15 in the cytosol. anteisopentadecanoyl CDPdiacylglycerol sn glycerol 3 phosphate 3 phosphatidyltransferase (EC 2.7.8.5), encoded by Parageobacillus_toebii_MAG_03__testmultiplegenomes.RAST.CDS.203.
- Glycerol 3-phosphate + cdpdihdecg <=> CMP + pgpi16 in the cytosol. isohexadecanoyl CDPdiacylglycerol sn glycerol 3 phosphate 3 phosphatidyltransferase (EC 2.7.8.5), encoded by Parageobacillus_toebii_MAG_03__testmultiplegenomes.RAST.CDS.203.
- H2O + 1-Acyl-sn-glycero-3-phosphoglycerol (n-C18:1) <=> H+ + Glycerophosphoglycerol + Octadecenoate (n-C18:1) in the cytosol. Lysophospholipase L1 2 acylglycerophosphoglycerol n C18 1 periplasm (EC 3.1.1.5), encoded by Parageobacillus_toebii_MAG_03__testmultiplegenomes.RAST.CDS.2291.
- H2O + 1-Acyl-sn-glycero-3-phosphoglycerol (n-C14:0) <=> H+ + Tetradecanoate (n-C14:0) + Glycerophosphoglycerol in the cytosol. Lysophospholipase L1 2 acylglycerophosphoglycerol n C14 0 periplasm (EC 3.1.1.5), encoded by Parageobacillus_toebii_MAG_03__testmultiplegenomes.RAST.CDS.2291.
- H2O + 1-Acyl-sn-glycero-3-phosphoglycerol (n-C14:1) <=> H+ + Tetradecenoate (n-C14:1) + Glycerophosphoglycerol in the cytosol. Lysophospholipase L1 2 acylglycerophosphoglycerol n C14 1 periplasm (EC 3.1.1.5), encoded by Parageobacillus_toebii_MAG_03__testmultiplegenomes.RAST.CDS.2291.
- H2O + 1-Acyl-sn-glycero-3-phosphoglycerol (n-C16:0) <=> H+ + Hexadecanoate (n-C16:0) + Glycerophosphoglycerol in the cytosol. Lysophospholipase L1 2 acylglycerophosphoglycerol n C16 0 periplasm (EC 3.1.1.5), encoded by Parageobacillus_toebii_MAG_03__testmultiplegenomes.RAST.CDS.2291.
- H2O + 1-Acyl-sn-glycero-3-phosphoglycerol (n-C16:1) <=> H+ + Hexadecenoate (n-C16:1) + Glycerophosphoglycerol in the cytosol. Lysophospholipase L1 2 acylglycerophosphoglycerol n C16 1 periplasm (EC 3.1.1.5), encoded by Parageobacillus_toebii_MAG_03__testmultiplegenomes.RAST.CDS.2291.
- H2O + 1-Acyl-sn-glycero-3-phosphoglycerol (n-C18:0) <=> H+ + Glycerophosphoglycerol + Octadecanoate (n-C18:0) in the cytosol. Lysophospholipase L1 2 acylglycerophosphoglycerol n C18 0 periplasm (EC 3.1.1.5), encoded by Parageobacillus_toebii_MAG_03__testmultiplegenomes.RAST.CDS.2291.
- H2O + 2-Acyl-sn-glycero-3-phosphoglycerol (n-C14:0) <=> H+ + Tetradecanoate (n-C14:0) + Glycerophosphoglycerol in the cytosol. Lysophospholipase L2 2 acylglycerophosphoglycerol n C14 0 (EC 3.1.1.5), encoded by Parageobacillus_toebii_MAG_03__testmultiplegenomes.RAST.CDS.2291.
- H2O + 2-Acyl-sn-glycero-3-phosphoglycerol (n-C16:0) <=> H+ + Hexadecanoate (n-C16:0) + Glycerophosphoglycerol in the cytosol. Lysophospholipase L2 2 acylglycerophosphoglycerol n C16 0 (EC 3.1.1.5), encoded by Parageobacillus_toebii_MAG_03__testmultiplegenomes.RAST.CDS.2291.
- H2O + 2-Acyl-sn-glycero-3-phosphoglycerol (n-C16:1) <=> H+ + Hexadecenoate (n-C16:1) + Glycerophosphoglycerol in the cytosol. Lysophospholipase L2 2 acylglycerophosphoglycerol n C16 1 (EC 3.1.1.5), encoded by Parageobacillus_toebii_MAG_03__testmultiplegenomes.RAST.CDS.2291.
- H2O + 2-Acyl-sn-glycero-3-phosphoglycerol (n-C18:0) <=> H+ + Glycerophosphoglycerol + Octadecanoate (n-C18:0) in the cytosol. Lysophospholipase L2 2 acylglycerophosphoglycerol n C18 0 (EC 3.1.1.5), encoded by Parageobacillus_toebii_MAG_03__testmultiplegenomes.RAST.CDS.2291.
- H2O + 2-Acyl-sn-glycero-3-phosphoglycerol (n-C18:1) <=> H+ + Glycerophosphoglycerol + Octadecenoate (n-C18:1) in the cytosol. Lysophospholipase L2 2 acylglycerophosphoglycerol n C18 1 (EC 3.1.1.5), encoded by Parageobacillus_toebii_MAG_03__testmultiplegenomes.RAST.CDS.2291.
- H2O + 2-Acyl-sn-glycero-3-phosphoethanolamine (n-C18:1) <=> H+ + Sn-Glycero-3-phosphoethanolamine + Octadecenoate (n-C18:1) in the cytosol. Lysophospholipase L2 2 acylglycerophosphoethanolamine n C18 1 (EC 3.1.1.5), encoded by Parageobacillus_toebii_MAG_03__testmultiplegenomes.RAST.CDS.2291.
- H2O + 1-Acyl-sn-glycero-3-phosphoethanolamine (n-C14:0) <=> H+ + Sn-Glycero-3-phosphoethanolamine + Tetradecanoate (n-C14:0) in the cytosol. Lysophospholipase L1 2 acylglycerophosphoethanolamine n C14 0 periplasm (EC 3.1.1.5), encoded by Parageobacillus_toebii_MAG_03__testmultiplegenomes.RAST.CDS.2291.
- H2O + 1-Acyl-sn-glycero-3-phosphoethanolamine (n-C14:1) <=> H+ + Sn-Glycero-3-phosphoethanolamine + Tetradecenoate (n-C14:1) in the cytosol. Lysophospholipase L1 2 acylglycerophosphoethanolamine n C14 1 periplasm (EC 3.1.1.5), encoded by Parageobacillus_toebii_MAG_03__testmultiplegenomes.RAST.CDS.2291.
- H2O + 1-Acyl-sn-glycero-3-phosphoethanolamine (n-C16:0) <=> H+ + Hexadecanoate (n-C16:0) + Sn-Glycero-3-phosphoethanolamine in the cytosol. Lysophospholipase L1 2 acylglycerophosphoethanolamine n C16 0 periplasm (EC 3.1.1.5), encoded by Parageobacillus_toebii_MAG_03__testmultiplegenomes.RAST.CDS.2291.
- H2O + 1-Acyl-sn-glycero-3-phosphoethanolamine (n-C16:1) <=> H+ + Sn-Glycero-3-phosphoethanolamine + Hexadecenoate (n-C16:1) in the cytosol. Lysophospholipase L1 2 acylglycerophosphoethanolamine n C16 1 periplasm (EC 3.1.1.5), encoded by Parageobacillus_toebii_MAG_03__testmultiplegenomes.RAST.CDS.2291.
- H2O + 2-Acyl-sn-glycero-3-phosphoethanolamine (n-C14:0) <=> H+ + Sn-Glycero-3-phosphoethanolamine + Tetradecanoate (n-C14:0) in the cytosol. Lysophospholipase L2 2 acylglycerophosphoethanolamine n C14 0 (EC 3.1.1.5), encoded by Parageobacillus_toebii_MAG_03__testmultiplegenomes.RAST.CDS.2291.
- H2O + 2-Acyl-sn-glycero-3-phosphoethanolamine (n-C16:0) <=> H+ + Hexadecanoate (n-C16:0) + Sn-Glycero-3-phosphoethanolamine in the cytosol. Lysophospholipase L2 2 acylglycerophosphoethanolamine n C16 0 (EC 3.1.1.5), encoded by Parageobacillus_toebii_MAG_03__testmultiplegenomes.RAST.CDS.2291.
- H2O + 2-Acyl-sn-glycero-3-phosphoethanolamine (n-C16:1) <=> H+ + Sn-Glycero-3-phosphoethanolamine + Hexadecenoate (n-C16:1) in the cytosol. Lysophospholipase L2 2 acylglycerophosphoethanolamine n C16 1 (EC 3.1.1.5), encoded by Parageobacillus_toebii_MAG_03__testmultiplegenomes.RAST.CDS.2291.
- H2O + 2-Acyl-sn-glycero-3-phosphoethanolamine (n-C18:0) <=> H+ + Sn-Glycero-3-phosphoethanolamine + Octadecanoate (n-C18:0) in the cytosol. Lysophospholipase L2 2 acylglycerophosphoethanolamine n C18 0 (EC 3.1.1.5), encoded by Parageobacillus_toebii_MAG_03__testmultiplegenomes.RAST.CDS.2291.
- ATP + ACP + Hexadecenoate (n-C16:1) => 2 H+ + Diphosphate + AMP + Cis-hexadec-9-enoyl-[acyl-carrier protein] (n-C16:1) in the cytosol. acyl acyl carrier protein synthetase n C16 1 (EC 6.2.1.20), encoded by Parageobacillus_toebii_MAG_03__testmultiplegenomes.RAST.CDS.2710.
- ATP + CoA + Hexadecenoate (n-C16:1) => Diphosphate + AMP + Hexadecenoyl-CoA (n-C16:1CoA) in the cytosol. fatty acid CoA ligase hexadecenoate peroxisomal, encoded by Parageobacillus_toebii_MAG_03__testmultiplegenomes.RAST.CDS.1228 or Parageobacillus_toebii_MAG_03__testmultiplegenomes.RAST.CDS.2945 or Parageobacillus_toebii_MAG_03__testmultiplegenomes.RAST.CDS.1229 or Parageobacillus_toebii_MAG_03__testmultiplegenomes.RAST.CDS.831 or Parageobacillus_toebii_MAG_03__testmultiplegenomes.RAST.CDS.1225 or Parageobacillus_toebii_MAG_03__testmultiplegenomes.RAST.CDS.1955 or Parageobacillus_toebii_MAG_03__testmultiplegenomes.RAST.CDS.1854 or Parageobacillus_toebii_MAG_03__testmultiplegenomes.RAST.CDS.1167.
- ATP + CoA + Octadecenoate (n-C18:1) => Diphosphate + AMP + Octadecenoyl-CoA (n-C18:1CoA) in the cytosol. fatty acid CoA ligase octadecenoate, encoded by Parageobacillus_toebii_MAG_03__testmultiplegenomes.RAST.CDS.1854 or Parageobacillus_toebii_MAG_03__testmultiplegenomes.RAST.CDS.1167 or Parageobacillus_toebii_MAG_03__testmultiplegenomes.RAST.CDS.1955 or Parageobacillus_toebii_MAG_03__testmultiplegenomes.RAST.CDS.831 or Parageobacillus_toebii_MAG_03__testmultiplegenomes.RAST.CDS.1225 or Parageobacillus_toebii_MAG_03__testmultiplegenomes.RAST.CDS.1229 or Parageobacillus_toebii_MAG_03__testmultiplegenomes.RAST.CDS.2945 or Parageobacillus_toebii_MAG_03__testmultiplegenomes.RAST.CDS.1228.
- L-Homocysteine + L-Serine <=> H2O + L-Cystathionine in the cytosol. L Serine hydro lyase adding homocysteine (EC 4.2.1.22), encoded by Parageobacillus_toebii_MAG_03__testmultiplegenomes.RAST.CDS.1553.
- H2O + L-Cystathionine => Ammonium + Pyruvate + L-Homocysteine in the cytosol. Cystathionine L homocysteine lyase deaminating (EC 4.4.1.8), encoded by Parageobacillus_toebii_MAG_03__testmultiplegenomes.RAST.CDS.268 or Parageobacillus_toebii_MAG_03__testmultiplegenomes.RAST.CDS.276 or Parageobacillus_toebii_MAG_03__testmultiplegenomes.RAST.CDS.275.
- L-Serine + CDP-1,2-didodecanoylglycerol => 2 H+ + CMP + Phosphatidylserine (didodecanoyl, n-C12:0) in the cytosol. Phosphatidylserine syntase n C12 0 (EC 2.7.8.8), encoded by Parageobacillus_toebii_MAG_03__testmultiplegenomes.RAST.CDS.2528.
- 2 H+ + Phosphatidylserine (didodecanoyl, n-C12:0) => CO2 + Phosphatidylethanolamine (didodecanoyl, n-C12:0) in the cytosol. Phosphatidylserine decarboxylase n C12 0 (EC 4.1.1.65), encoded by Parageobacillus_toebii_MAG_03__testmultiplegenomes.RAST.CDS.2529.
- L-Serine + CDP-1,2-ditetradecanoylglycerol => 2 H+ + CMP + Phosphatidylserine (ditetradecanoyl, n-C14:0) in the cytosol. Phosphatidylserine syntase n C14 0 (EC 2.7.8.8), encoded by Parageobacillus_toebii_MAG_03__testmultiplegenomes.RAST.CDS.2528.
- 2 H+ + Phosphatidylserine (ditetradecanoyl, n-C14:0) => CO2 + Phosphatidylethanolamine (ditetradecanoyl, n-C14:0) in the cytosol. Phosphatidylserine decarboxylase n C14 0 (EC 4.1.1.65), encoded by Parageobacillus_toebii_MAG_03__testmultiplegenomes.RAST.CDS.2529.
- L-Serine + CDP-1,2-ditetradec-7-enoylglycerol => 2 H+ + CMP + Phosphatidylserine (ditetradec-7-enoyl, n-C14:1) in the cytosol. Phosphatidylserine syntase n C14 1 (EC 2.7.8.8), encoded by Parageobacillus_toebii_MAG_03__testmultiplegenomes.RAST.CDS.2528.
- 2 H+ + Phosphatidylserine (ditetradec-7-enoyl, n-C14:1) => CO2 + Phosphatidylethanolamine (ditetradec-7-enoyl, n-C14:1) in the cytosol. Phosphatidylserine decarboxylase n C14 1 (EC 4.1.1.65), encoded by Parageobacillus_toebii_MAG_03__testmultiplegenomes.RAST.CDS.2529.
- L-Serine + CDP-1,2-dihexadecanoylglycerol => 2 H+ + CMP + Phosphatidylserine (dihexadecanoyl, n-C16:0) in the cytosol. Phosphatidylserine syntase n C16 0 (EC 2.7.8.8), encoded by Parageobacillus_toebii_MAG_03__testmultiplegenomes.RAST.CDS.2528.
- 2 H+ + Phosphatidylserine (dihexadecanoyl, n-C16:0) => CO2 + Phosphatidylethanolamine (dihexadecanoyl, n-C16:0) in the cytosol. Phosphatidylserine decarboxylase n C16 0 (EC 4.1.1.65), encoded by Parageobacillus_toebii_MAG_03__testmultiplegenomes.RAST.CDS.2529.
- L-Serine + CDP-1,2-dihexadec-9-enoylglycerol => 2 H+ + CMP + Phosphatidylserine (dihexadec-9-enoyl, n-C16:1) in the cytosol. Phosphatidylserine syntase n C16 1 (EC 2.7.8.8), encoded by Parageobacillus_toebii_MAG_03__testmultiplegenomes.RAST.CDS.2528.
- 2 H+ + Phosphatidylserine (dihexadec-9-enoyl, n-C16:1) => CO2 + Phosphatidylethanolamine (dihexadec-9enoyl, n-C16:1) in the cytosol. Phosphatidylserine decarboxylase n C16 1 (EC 4.1.1.65), encoded by Parageobacillus_toebii_MAG_03__testmultiplegenomes.RAST.CDS.2529.
- L-Serine + CDP-1,2-dioctadecanoylglycerol => 2 H+ + CMP + Phosphatidylserine (dioctadecanoyl, n-C18:0) in the cytosol. Phosphatidylserine syntase n C18 0 (EC 2.7.8.8), encoded by Parageobacillus_toebii_MAG_03__testmultiplegenomes.RAST.CDS.2528.
- 2 H+ + Phosphatidylserine (dioctadecanoyl, n-C18:0) => CO2 + Phosphatidylethanolamine (dioctadecanoyl, n-C18:0) in the cytosol. Phosphatidylserine decarboxylase n C18 0 (EC 4.1.1.65), encoded by Parageobacillus_toebii_MAG_03__testmultiplegenomes.RAST.CDS.2529.
- L-Serine + CDP-1,2-dioctadec-11-enoylglycerol => 2 H+ + CMP + Phosphatidylserine (dioctadec-11-enoyl, n-C18:1) in the cytosol. Phosphatidylserine syntase n C18 1 (EC 2.7.8.8), encoded by Parageobacillus_toebii_MAG_03__testmultiplegenomes.RAST.CDS.2528.
- 2 H+ + Phosphatidylserine (dioctadec-11-enoyl, n-C18:1) => CO2 + Phosphatidylethanolamine (dioctadec-11-enoyl, n-C18:1) in the cytosol. Phosphatidylserine decarboxylase n C18 1 (EC 4.1.1.65), encoded by Parageobacillus_toebii_MAG_03__testmultiplegenomes.RAST.CDS.2529.
- L-Serine + cdpdihpdecg => 2 H+ + CMP + psi17 in the cytosol. isoheptadecanoyl CDPdiacylglycerol serine O phosphatidyltransferase (EC 2.7.8.8), encoded by Parageobacillus_toebii_MAG_03__testmultiplegenomes.RAST.CDS.2528.
- 2 H+ + psi17 => CO2 + pei17 in the cytosol. isoheptadecanoyl phosphatidylserine decarboxylase (EC 4.1.1.65), encoded by Parageobacillus_toebii_MAG_03__testmultiplegenomes.RAST.CDS.2529.
- L-Serine + cdpdaihpdecg => 2 H+ + CMP + psai17 in the cytosol. anteisoheptadecanoyl CDPdiacylglycerol serine O phosphatidyltransferase (EC 2.7.8.8), encoded by Parageobacillus_toebii_MAG_03__testmultiplegenomes.RAST.CDS.2528.
- 2 H+ + psai17 => CO2 + peai17 in the cytosol. anteisoheptadecanoyl phosphatidylserine decarboxylase (EC 4.1.1.65), encoded by Parageobacillus_toebii_MAG_03__testmultiplegenomes.RAST.CDS.2529.
- L-Serine + cdpditdecg => 2 H+ + CMP + psi14 in the cytosol. isotetradecanoyl CDPdiacylglycerol serine O phosphatidyltransferase (EC 2.7.8.8), encoded by Parageobacillus_toebii_MAG_03__testmultiplegenomes.RAST.CDS.2528.
- 2 H+ + psi14 => CO2 + pei14 in the cytosol. isotetradecanoyl phosphatidylserine decarboxylase (EC 4.1.1.65), encoded by Parageobacillus_toebii_MAG_03__testmultiplegenomes.RAST.CDS.2529.
- L-Serine + cdpdipdecg => 2 H+ + CMP + psi15 in the cytosol. isopentadecanoyl CDPdiacylglycerol serine O phosphatidyltransferase (EC 2.7.8.8), encoded by Parageobacillus_toebii_MAG_03__testmultiplegenomes.RAST.CDS.2528.
- 2 H+ + psi15 => CO2 + pei15 in the cytosol. isopentadecanoyl phosphatidylserine decarboxylase (EC 4.1.1.65), encoded by Parageobacillus_toebii_MAG_03__testmultiplegenomes.RAST.CDS.2529.
- L-Serine + cdpdaipdecg => 2 H+ + CMP + psai15 in the cytosol. anteisopentadecanoyl CDPdiacylglycerol serine O phosphatidyltransferase (EC 2.7.8.8), encoded by Parageobacillus_toebii_MAG_03__testmultiplegenomes.RAST.CDS.2528.
- 2 H+ + psai15 => CO2 + peai15 in the cytosol. anteisopentadecanoyl phosphatidylserine decarboxylase (EC 4.1.1.65), encoded by Parageobacillus_toebii_MAG_03__testmultiplegenomes.RAST.CDS.2529.
- L-Serine + cdpdihdecg => 2 H+ + CMP + psi16 in the cytosol. isohexadecanoyl CDPdiacylglycerol serine O phosphatidyltransferase (EC 2.7.8.8), encoded by Parageobacillus_toebii_MAG_03__testmultiplegenomes.RAST.CDS.2528.
- 2 H+ + psi16 => CO2 + pei16 in the cytosol. isohexadecanoyl phosphatidylserine decarboxylase (EC 4.1.1.65), encoded by Parageobacillus_toebii_MAG_03__testmultiplegenomes.RAST.CDS.2529.
- Dodecanoyl-CoA (n-C12:0CoA) + ACP => CoA + Dodecanoyl-ACP (n-C12:0ACP) in the cytosol. Acyl carrier protein acetyltransferase, encoded by unknown gene.
- Palmitoyl-ACP (n-C16:0ACP) + Malonyl-[acyl-carrier protein] => CO2 + ACP + 3ooctdecACP in the cytosol. 3 Oxooctodecanoyl ACP malonyl acyl carrier protein C acyltransferase decarboxylating (EC 2.3.1.0), encoded by Parageobacillus_toebii_MAG_03__testmultiplegenomes.RAST.CDS.2236.
- H+ + NADPH + 3ooctdecACP <=> NADP+ + 3hoctdecACP in the cytosol. 3 Hydroxyoctodecanoyl ACP NADP plus oxidoreductase (EC 1.1.1.0), encoded by Parageobacillus_toebii_MAG_03__testmultiplegenomes.RAST.CDS.2709.
- H+ + NADPH + Trans-octadec-2-enoyl-[acyl-carrier protein] => NADP+ + Octadecanoyl-ACP (n-C18:0ACP) in the cytosol. Octodecanoyl ACP NADP plus oxidoreductase A specific, encoded by Parageobacillus_toebii_MAG_03__testmultiplegenomes.RAST.CDS.1744.
- H+ + NADH + Trans-octadec-2-enoyl-[acyl-carrier protein] <=> NAD+ + Octadecanoyl-ACP (n-C18:0ACP) in the cytosol. enoyl acyl carrier protein reductase NADH n C18 0 (EC 1.3.1.9), encoded by Parageobacillus_toebii_MAG_03__testmultiplegenomes.RAST.CDS.95.
- O-Acetyl-L-serine + Reduced thioredoxin + Thiosulfate => H+ + Acetate + L-Cysteine + Oxidized thioredoxin + Sulfite in the cytosol. O3 acetyl L serine thiosulfate 2 amino 2 carboxyethyltransferase reducing L cysteine forming (EC 2.5.1.47, 2.5.1.49), encoded by Parageobacillus_toebii_MAG_03__testmultiplegenomes.RAST.CDS.2247 or Parageobacillus_toebii_MAG_03__testmultiplegenomes.RAST.CDS.300.
- H2O + NAD+ + Aminoacetaldehyde => 2 H+ + NADH + Glycine in the cytosol. aldehyde dehydrogenase aminoacetaldehyde NAD, encoded by Parageobacillus_toebii_MAG_03__testmultiplegenomes.RAST.CDS.80 or Parageobacillus_toebii_MAG_03__testmultiplegenomes.RAST.CDS.1857 or Parageobacillus_toebii_MAG_03__testmultiplegenomes.RAST.CDS.1074.
- H2O + N-Acetyl-D-glucosamine(anhydrous)N-Acetylmuramyl-tripeptide <=> L-alanine-D-glutamate-meso-2,6-diaminoheptanedioate + N-Acetyl-D-glucosamine(anhydrous)N-Acetylmuramic acid in the cytosol. N Acetyl D glucosamineanhydrousN Acetylmuramyl tripeptide amidase periplasm, encoded by Parageobacillus_toebii_MAG_03__testmultiplegenomes.RAST.CDS.1508 or Parageobacillus_toebii_MAG_03__testmultiplegenomes.RAST.CDS.773.